Evidenced-Zma-Model_SEED_model (cropsinsilico/tissue-specific-FBA-models): L-valine degradation I
Organism: Zea mays
6 reactions and 15 genes.
The model file names no subsystems; reactions are grouped by the subsystem or pathway that their identifiers have in BiGG, VMH, KEGG or MetaCyc, so a group may be only a fragment of its pathway.

- 3-Methyl-2-oxobutanoate + CoA + NAD => NADH + Isobutyryl-CoA + CO2 in the cytosol_0. 3-methyl-2-oxobutanoate NAD oxidoreductase CoA-mehtylpropanoylating (EC 1.2.1.25), encoded by GRMZM2G462140_T01.CDS or GRMZM2G033644_T01.CDS or GRMZM2G033644_T02.CDS.
- FAD + Isobutyryl-CoA + H+ <=> FADH2 + Methacrylyl-CoA in the cytosol_0. isobutyryl-CoA dehydrogenase (EC 1.3.8.-), encoded by GRMZM2G381051_T03.CDS or GRMZM2G052630_T03.CDS or GRMZM2G052630_T01.CDS or GRMZM2G052630_T02.CDS or GRMZM2G381051_T02.CDS or GRMZM2G381051_T01.CDS or GRMZM2G381051_T04.CDS.
- 3-Methyl-2-oxobutanoate + CoA + NAD => NADH + Isobutyryl-CoA + CO2 in the mitochondria_0. alpha-ketoisovalerate dehydrogenase m0 (EC 1.2.1.25), encoded by GRMZM2G462140_T01.CDS or GRMZM2G033644_T01.CDS or GRMZM2G033644_T02.CDS.
- FAD + Isobutyryl-CoA + H+ <=> FADH2 + Methacrylyl-CoA in the mitochondria_0. isobutyryl-CoA dehydrogenase m0 (EC 1.3.8.-), encoded by GRMZM2G381051_T03.CDS or GRMZM2G052630_T03.CDS or GRMZM2G052630_T01.CDS or GRMZM2G052630_T02.CDS or GRMZM2G381051_T02.CDS or GRMZM2G381051_T01.CDS or GRMZM2G381051_T04.CDS.
- H2O + (S)-3-Hydroxy-2-methylpropionyl-CoA => (2S)-3-hydroxy-2-methylpropanoate + CoA + H+ in the cytosol_0. 3-hydroxyisobutyryl-CoA hydrolase (EC 3.1.2.4), encoded by AC234154.1_FGT007.CDS or GRMZM2G034153_T01.CDS or GRMZM2G181227_T01.CDS or GRMZM2G181227_T02.CDS or GRMZM2G115630_T01.CDS.
- H2O + (S)-3-Hydroxy-2-methylpropionyl-CoA => (2S)-3-hydroxy-2-methylpropanoate + CoA + H+ in the peroxisome_0. 3-hydroxyisobutyryl-CoA hydrolase x0 (EC 3.1.2.4), encoded by AC234154.1_FGT007.CDS or GRMZM2G034153_T01.CDS or GRMZM2G181227_T01.CDS or GRMZM2G181227_T02.CDS or GRMZM2G115630_T01.CDS.